Folate Metabolism in an organism or community that the file does not name
Subsystem of carveme_chrys (tamascogustavo/projeto_henrique), a genome-scale metabolic model of an organism or community that the file does not name. It holds 8 reactions and 14 genes.
The model file names no subsystems; reactions are grouped by the subsystem or pathway that their identifiers have in BiGG, VMH, KEGG or MetaCyc, so a group may be only a fragment of its pathway.

1. Alkaline phosphatase  Dihydroneopterin, EC 3.1.3.1
   2-Amino-4-hydroxy-6-(erythro-1,2,3-trihydroxypropyl)dihydropteridine triphosphate + 3 H2O => Dihydroneopterin + 2 H+ + 3 Phosphate  (cytosol)
   Genes: g8828_t1
   KEGG R04620; MetaNetX MNXR139295

2. Formate-tetrahydrofolate ligase, EC 6.3.4.3
   ATP + Formate + 5,6,7,8-Tetrahydrofolate => 10-Formyltetrahydrofolate + ADP + Phosphate  (cytosol)
   Genes: g8840_t1
   Rhea 20221, 20222; KEGG R00943; MetaNetX MNXR99672

3. Methenyltetrahydrofolate cyclohydrolase, EC 1.5.1.15, 3.5.4.9
   H2O + 5,10-Methenyltetrahydrofolate <=> 10-Formyltetrahydrofolate + H+  (cytosol)
   Genes: g8840_t1
   Rhea 23700, 23701; KEGG R01655; MetaNetX MNXR101748

4. Glycolaldehyde dehydrogenase, EC 1.2.1.21
   Glycolaldehyde + H2O + NAD+ => Glycolate + 2 H+ + NADH  (cytosol)
   Genes: g12457_t1 or g3478_t1 or g3483_t1 or g4507_t1 or g460_t1 or g7522_t1 or g9562_t1
   Rhea 20001, 20002; KEGG R01333; MetaNetX MNXR100060

5. Glycine Cleavage System, EC 1.4.4.2, 1.8.1.4, 2.1.2.10
   Glycine + NAD+ + 5,6,7,8-Tetrahydrofolate => CO2 + 5,10-Methylenetetrahydrofolate + NADH + Ammonium  (cytosol)
   Genes: g6997_t1 or (g6997_t1 and g7336_t1)
   Rhea 27758, 27759; KEGG R01221; MetaNetX MNXR100330

6. Methylenetetrahydrofolate dehydrogenase (NADP), EC 1.5.1.5
   5,10-Methylenetetrahydrofolate + NADP+ <=> 5,10-Methenyltetrahydrofolate + NADPH  (cytosol)
   Genes: g8840_t1
   Rhea 22812, 22813; KEGG R01220; MetaNetX MNXR101749

7. Methylenetetrahydrofolate dehydrogenase  NAD, EC 1.5.1.15
   5,10-Methylenetetrahydrofolate + NAD+ => 5,10-Methenyltetrahydrofolate + NADH  (cytosol)
   Genes: g602_t1
   Rhea 22892, 22893; KEGG R01218; MetaNetX MNXR101750

8. 5 10 methylenetetrahydrofolatereductase  NADPH, EC 1.5.1.20
   2 H+ + 5,10-Methylenetetrahydrofolate + NADPH => 5-Methyltetrahydrofolate + NADP+  (cytosol)
   Genes: g11897_t1 or g9157_t1
   Rhea 19817, 19818; KEGG R01224; MetaNetX MNXR101752